Alcanivorax-pacificus (paromita98/RECONSTRUCTION-OF-GENOME-SCALE-METABOLIC-MODEL): valproate beta-oxidation
Organism: Isoalcanivorax pacificus
66 reactions and 7 genes.

reaction | equation | compartment | EC | gene rule | PMID
rxn00598_c0: Succinyl-CoA:acetyl-CoA C-acyltransferase | CoA + 3-Oxoadipyl-CoA -> Acetyl-CoA + Succinyl-CoA | cytosol | 2.3.1.16 | - | -
rxn00676_c0: acetyl-CoA:propanoyl-CoA 2-C-acetyltransferase | Acetyl-CoA + Propionyl-CoA <-> CoA + 2-Methylacetoacetyl-CoA | cytosol | 2.3.1.16 | - | -
rxn00874_c0: butanoyl-CoA:acetyl-CoA C-butanoyltransferase | Acetyl-CoA + Butyryl-CoA <-> CoA + 3-Oxohexanoyl-CoA | cytosol | 2.3.1.16 | - | -
rxn03249_c0: (S)-Hydroxyhexanoyl-CoA:NAD+ oxidoreductase | NAD + (S)-Hydroxyhexanoyl-CoA <-> H+ + NADH + 3-Oxohexanoyl-CoA | cytosol | 1.1.1.35 | NZ_CP004387_1_2463094_2461097 or NZ_CP004387_1_2848754_2850901 | -
rxn02680_c0: Octanoyl-CoA:acetyl-CoA C-acyltransferase | Acetyl-CoA + Octanoyl-CoA <-> CoA + 3-Oxodecanoyl-CoA | cytosol | 2.3.1.16 | - | -
rxn03244_c0: (S)-Hydroxydecanoyl-CoA:NAD+ oxidoreductase | NAD + (S)-Hydroxydecanoyl-CoA <-> H+ + NADH + 3-Oxodecanoyl-CoA | cytosol | 1.1.1.35 | NZ_CP004387_1_2463094_2461097 or NZ_CP004387_1_2848754_2850901 | -
rxn02804_c0: myristoyl-CoA:acetylCoA C-myristoyltransferase | Acetyl-CoA + Myristoyl-CoA <-> CoA + 3-Oxopalmitoyl-CoA | cytosol | 2.3.1.16 | - | -
rxn03239_c0: (S)-3-Hydroxyhexadecanoyl-CoA:NAD+ oxidoreductase | NAD + (S)-3-Hydroxyhexadecanoyl-CoA <-> H+ + NADH + 3-Oxopalmitoyl-CoA | cytosol | 1.1.1.35 | NZ_CP004387_1_2463094_2461097 or NZ_CP004387_1_2848754_2850901 | -
rxn03243_c0: Decanoyl-CoA:acetyl-CoA C-acyltransferase | Acetyl-CoA + Decanoyl-CoA <-> CoA + 3-Oxododecanoyl-CoA | cytosol | 2.3.1.16 | - | -
rxn03242_c0: (S)-3-Hydroxydodecanoyl-CoA:NAD+ oxidoreductase | NAD + (S)-3-Hydroxydodecanoyl-CoA <-> H+ + NADH + 3-Oxododecanoyl-CoA | cytosol | 1.1.1.35 | NZ_CP004387_1_2463094_2461097 or NZ_CP004387_1_2848754_2850901 | -
rxn03248_c0: Hexanoyl-CoA:acetyl-CoA C-acyltransferase | Acetyl-CoA + Hexanoyl-CoA <-> CoA + 3-Oxooctanoyl-CoA | cytosol | 2.3.1.16 | - | -
rxn03246_c0: (S)-Hydroxyoctanoyl-CoA:NAD+ oxidoreductase | NAD + (S)-Hydroxyoctanoyl-CoA <-> H+ + NADH + 3-Oxooctanoyl-CoA | cytosol | 1.1.1.35 | NZ_CP004387_1_2463094_2461097 or NZ_CP004387_1_2848754_2850901 | -
rxn03796_c0: rxn03796 | CoA + Benzoyl acetyl-CoA <-> H+ + Acetyl-CoA + Benzoyl-CoA | cytosol | 2.3.1.16 | - | -
rxn05831_c0: Acyl-CoA:acetyl-CoA C-acyltransferase | Acetyl-CoA + Acyl-CoA <-> CoA + 3-Oxoacyl-CoA | cytosol | 2.3.1.16 | - | -
rxn06037_c0: (3S)-3-Hydroxyacyl-CoA:NAD+ oxidoreductase | NAD + (S)-3-Hydroxyacyl-CoA <-> H+ + NADH + 3-Oxoacyl-CoA | cytosol | 1.1.1.35 | NZ_CP004387_1_2463094_2461097 or NZ_CP004387_1_2848754_2850901 | -
rxn06510_c0: Lauroyl-CoA:acetyl-CoA C-acyltransferase | Acetyl-CoA + Lauroyl-CoA <-> CoA + 3-Oxotetradecanoyl-CoA | cytosol | 2.3.1.16 | - | -
rxn06777_c0: (S)-3-Hydroxytetradecanoyl-CoA:NAD+ oxidoreductase | H+ + NADH + 3-Oxotetradecanoyl-CoA -> NAD + (S)-3-Hydroxytetradecanoyl-CoA | cytosol | 1.1.1.35 | NZ_CP004387_1_2463094_2461097 or NZ_CP004387_1_2848754_2850901 | -
rxn03241_c0: (S)-3-Hydroxytetradecanoyl-CoA hydro-lyase | (S)-3-Hydroxytetradecanoyl-CoA <-> H2O + (2E)-Tetradecenoyl-CoA | cytosol | 4.2.1.17 | NZ_CP004387_1_2463094_2461097 or NZ_CP004387_1_2848754_2850901 | -
rxn07681_c0: rxn07681 | Acetyl-CoA + OPC6-CoA <-> CoA + 3-Oxo-OPC8-CoA | cytosol | 2.3.1.16 | - | -
rxn07680_c0: rxn07680 | NAD + 3-Hydroxy-OPC8-CoA <-> H+ + NADH + 3-Oxo-OPC8-CoA | cytosol | 1.1.1.35 | NZ_CP004387_1_2463094_2461097 or NZ_CP004387_1_2848754_2850901 | -
rxn07685_c0: rxn07685 | Acetyl-CoA + OPC4-CoA <-> CoA + 3-Oxo-OPC6-CoA | cytosol | 2.3.1.16 | - | -
rxn07684_c0: rxn07684 | NAD + 3-Hydroxy-OPC6-CoA <-> H+ + NADH + 3-Oxo-OPC6-CoA | cytosol | 1.1.1.35 | NZ_CP004387_1_2463094_2461097 or NZ_CP004387_1_2848754_2850901 | -
rxn07689_c0: rxn07689 | Acetyl-CoA + (+)-7-Isojasmonic acid CoA <-> CoA + 3-Oxo-OPC4-CoA | cytosol | 2.3.1.16 | - | -
rxn07688_c0: rxn07688 | NAD + 3-Hydroxy-OPC4-CoA <-> H+ + NADH + 3-Oxo-OPC4-CoA | cytosol | 1.1.1.35 | NZ_CP004387_1_2463094_2461097 or NZ_CP004387_1_2848754_2850901 | -
rxn07727_c0: rxn07727 | Acetyl-CoA + (4Z,7Z,10Z,13Z,16Z,19Z)-Docosahexaenoyl-CoA <-> CoA + (6Z,9Z,12Z,15Z,18Z,21Z)-3-Oxotetracosahexa-6,9,12,15,18,21-enoyl-CoA | cytosol | 2.3.1.16 | - | -
rxn07743_c0: rxn07743 | Acetyl-CoA + (4Z,7Z,10Z,13Z,16Z)-Docosapentaenoyl-CoA <-> CoA + (6Z,9Z,12Z,15Z,18Z)-3-Oxotetracosapenta-6,9,12,15,18-enoyl-CoA | cytosol | 2.3.1.16 | - | -
rxn07880_c0: 7-methyl-3-oxo-6-octenoyl-CoA:acetyl-CoA C-acyltransferase | CoA + 7-Methyl-3-oxo-6-octenoyl-CoA <-> Acetyl-CoA + 5-Methylhex-4-enoyl-CoA | cytosol | 2.3.1.16 | - | -
rxn07884_c0: 3-methylcrotonyl-CoA:acetyl-CoA C-acyltransferase | CoA + 5-Methyl-3-oxo-4-hexenoyl-CoA <-> H+ + Acetyl-CoA + Dimethylacryloyl-CoA | cytosol | 2.3.1.16 | - | -
rxn02888_c0: 3-Hydroxyisopentyl-CoA hydro-lyase | 3-Hydroxyisovaleryl-CoA <-> H2O + H+ + Dimethylacryloyl-CoA | cytosol | 4.2.1.17 | NZ_CP004387_1_2463094_2461097 or NZ_CP004387_1_2848754_2850901 | -
rxn00872_c0: Butanoyl-CoA:oxygen 2-oxidoreductase | Crotonyl-CoA + FADH2 -> H+ + FAD + Butyryl-CoA | cytosol | 1.3.8.1 | NZ_CP004387_1_1344399_1342630 or NZ_CP004387_1_3409325_3407625 or NZ_CP004387_1_3411226_3409439 or NZ_CP004387_1_4111880_4113604 | -
rxn00873_c0: Butanoate:CoA ligase (AMP-forming) | ATP + CoA + Butyrate -> PPi + H+ + AMP + Butyryl-CoA | cytosol | 6.2.1.3 | - | -
rxn01451_c0: (S)-3-Hydroxybutanoyl-CoA:NAD+ oxidoreductase | NAD + (S)-3-Hydroxybutyryl-CoA <-> H+ + NADH + Acetoacetyl-CoA | cytosol | 1.1.1.35 | NZ_CP004387_1_2463094_2461097 or NZ_CP004387_1_2848754_2850901 | -
rxn01923_c0: 2-Methylpropanoyl-CoA:oxygen 2,3-oxidoreductase | O2 + 2 Isobutyryl-CoA -> 2 H2O + 2 Methacrylyl-CoA | cytosol | 1.3.8.1 | NZ_CP004387_1_1344399_1342630 or NZ_CP004387_1_3409325_3407625 or NZ_CP004387_1_3411226_3409439 or NZ_CP004387_1_4111880_4113604 | -
rxn02949_c0: (S)-3-Hydroxyisobutyryl-CoA hydro-lyase | H2O + Methacrylyl-CoA <-> (S)-3-Hydroxyisobutyryl-CoA | cytosol | 4.2.1.17 | NZ_CP004387_1_2463094_2461097 or NZ_CP004387_1_2848754_2850901 | -
rxn11152_c0: Enoyl-CoA hydratase | H2O + H+ + Methacrylyl-CoA <-> 3-Hydroxyisobutyryl-CoA | cytosol | 4.2.1.17 | NZ_CP004387_1_2463094_2461097 or NZ_CP004387_1_2848754_2850901 | -
rxn02181_c0: 3-Hydroxypropionyl-CoA hydro-lyase | 3-Hydroxypropanoyl-CoA <-> H2O + Acrylyl-CoA | cytosol | 4.2.1.17 | NZ_CP004387_1_2463094_2461097 or NZ_CP004387_1_2848754_2850901 | -
rxn02911_c0: (S)-3-Hydroxydodecanoyl-CoA hydro-lyase | (S)-3-Hydroxydodecanoyl-CoA <-> H2O + (2E)-Dodecenoyl-CoA | cytosol | 4.2.1.17 | NZ_CP004387_1_2463094_2461097 or NZ_CP004387_1_2848754_2850901 | -
rxn02934_c0: (2S,3S)-3-Hydroxy-2-methylbutanoyl-CoA hydro-liase | 2-methyl-3-hydroxy-butyryl-CoA <-> H2O + Tiglyl-CoA | cytosol | 4.2.1.17 | NZ_CP004387_1_2463094_2461097 or NZ_CP004387_1_2848754_2850901 | -
rxn02267_c0: 2-methyl-branched-chain-acyl-CoA:NAD+ 2-oxidoreductase | H+ + NADH + Tiglyl-CoA -> NAD + 2-Methylbutyryl-CoA | cytosol | 1.3.8.5, 1.3.1.52 | - | -
rxn02268_c0: (S)-2-methylbutanoyl-CoA:oxygen 2,3-oxidoreductase | O2 + 2 2-Methylbutyryl-CoA -> 2 H2O + 2 Tiglyl-CoA | cytosol | 1.3.8.1 | NZ_CP004387_1_1344399_1342630 or NZ_CP004387_1_3409325_3407625 or NZ_CP004387_1_3411226_3409439 or NZ_CP004387_1_4111880_4113604 | -
rxn13450_c0: Enoyl-CoA-hydratase-1 | H2O + H+ + Tiglyl-CoA <-> 3-Hydroxy-2-methyl-butyryl-CoA | cytosol | 4.2.1.17 | NZ_CP004387_1_2463094_2461097 or NZ_CP004387_1_2848754_2850901 | -
rxn03240_c0: (S)-3-Hydroxyhexadecanoyl-CoA hydro-lyase | (S)-3-Hydroxyhexadecanoyl-CoA <-> H2O + (2E)-Hexadecenoyl-CoA | cytosol | 4.2.1.17 | NZ_CP004387_1_2463094_2461097 or NZ_CP004387_1_2848754_2850901 | -
rxn03245_c0: (S)-Hydroxydecanoyl-CoA hydro-lyase | (S)-Hydroxydecanoyl-CoA <-> H2O + (2E)-Decenoyl-CoA | cytosol | 4.2.1.17 | NZ_CP004387_1_2463094_2461097 or NZ_CP004387_1_2848754_2850901 | -
rxn03247_c0: (S)-Hydroxyoctanoyl-CoA hydro-lyase | (S)-Hydroxyoctanoyl-CoA <-> H2O + (2E)-Octenoyl-CoA | cytosol | 4.2.1.17 | NZ_CP004387_1_2463094_2461097 or NZ_CP004387_1_2848754_2850901 | -
rxn03250_c0: (S)-Hydroxyhexanoyl-CoA hydro-lyase | (S)-Hydroxyhexanoyl-CoA <-> H2O + (2E)-Hexenoyl-CoA | cytosol | 4.2.1.17 | NZ_CP004387_1_2463094_2461097 or NZ_CP004387_1_2848754_2850901 | -
rxn03251_c0: Hexanoyl-CoA:(acceptor) 2,3-oxidoreductase | H+ + FAD + Hexanoyl-CoA <-> FADH2 + (2E)-Hexenoyl-CoA | cytosol | 1.3.8.8 | NZ_CP004387_1_1344399_1342630 or NZ_CP004387_1_3409325_3407625 or NZ_CP004387_1_3411226_3409439 or NZ_CP004387_1_4111880_4113604 | -
rxn03287_c0: 3alpha,7alpha,24-trihydroxy-5beta-cholestanoyl-CoA:NAD+ oxidoreductase | NAD + 3alpha,7alpha,24-Trihydroxy-5beta-cholestanoyl-CoA <-> H+ + NADH + 3alpha,7alpha-Dihydroxy-5beta-24-oxocholestanoyl-CoA | cytosol | 1.1.1.35 | NZ_CP004387_1_2463094_2461097 or NZ_CP004387_1_2848754_2850901 | -
rxn03288_c0: acetyl-CoA C-acyltransferase, putative / 3-ketoacyl-CoA thiolase, putative | CoA + 3alpha,7alpha-Dihydroxy-5beta-24-oxocholestanoyl-CoA -> Propionyl-CoA + Chenodeoxyglycocholoyl-CoA | cytosol | 2.3.1.16 | - | -
rxn03289_c0: 3alpha,7alpha,12alpha,24-tetrahydroxy-5beta-cholestanoyl-CoA:NAD+ oxidoreductase | NAD + 3alpha,7alpha,12alpha,24-Tetrahydroxy-5beta-cholestanoyl-CoA <-> H+ + NADH + 3alpha,7alpha,12alpha-Trihydroxy-5beta-24-oxocholestanoyl-CoA | cytosol | 1.1.1.35 | NZ_CP004387_1_2463094_2461097 or NZ_CP004387_1_2848754_2850901 | -
rxn15495_c0: 3alpha,7alpha,12alpha,24-tetrahydroxy-5beta-cholestanoyl-CoA:NAD+ oxidoreductase | NAD + (24R,25R)-3alpha,7alpha,12alpha,24-Tetrahydroxy-5beta-cholestan-26- oyl-CoA <-> H+ + NADH + 3alpha,7alpha,12alpha-Trihydroxy-5beta-24-oxocholestanoyl-CoA | cytosol | 1.1.1.35 | NZ_CP004387_1_2463094_2461097 or NZ_CP004387_1_2848754_2850901 | -
rxn03860_c0: (3S)-3-Hydroxyacyl-CoA:NAD+ oxidoreductase | NAD + (Hydroxymethylphenyl)succinyl-CoA <-> H+ + NADH + Benzoylsuccinyl-CoA | cytosol | 1.1.1.35 | NZ_CP004387_1_2463094_2461097 or NZ_CP004387_1_2848754_2850901 | -
rxn04274_c0: cis-2-Methyl-5-isopropylhexa-2,5-dienoyl-CoA hydro-lyase | H2O + cis-2-Methyl-5-isopropylhexa-2,5-dienoyl-CoA <-> 3-Hydroxy-2,6-dimethyl-5-methylene-heptanoyl-CoA | cytosol | 4.2.1.17 | NZ_CP004387_1_2463094_2461097 or NZ_CP004387_1_2848754_2850901 | -
rxn04275_c0: trans-2-Methyl-5-isopropylhexa-2,5-dienoyl-CoA hydro-lyase | H2O + trans-2-Methyl-5-isopropylhexa-2,5-dienoyl-CoA <-> 3-Hydroxy-2,6-dimethyl-5-methylene-heptanoyl-CoA | cytosol | 4.2.1.17 | NZ_CP004387_1_2463094_2461097 or NZ_CP004387_1_2848754_2850901 | -
rxn04750_c0: (S)-3-hydroxyacyl-CoA:NAD+ oxidoreductase | H+ + NADH + 3-Oxoadipyl-CoA -> NAD + (3S)-3-Hydroxyadipyl-CoA | cytosol | 1.1.1.35 | NZ_CP004387_1_2463094_2461097 or NZ_CP004387_1_2848754_2850901 | -
rxn04751_c0: (3S)-3-hydroxyacyl-CoA hydro-lyase | H2O + 5-Carboxy-2-pentenoyl-CoA <-> H+ + (3S)-3-Hydroxyadipyl-CoA | cytosol | 4.2.1.17 | NZ_CP004387_1_2463094_2461097 or NZ_CP004387_1_2848754_2850901 | -
rxn06216_c0: (3S)-3-Hydroxyacyl-CoA hydro-lyase | (S)-3-Hydroxyacyl-CoA <-> H2O + trans-2-Enoyl-CoA | cytosol | 4.2.1.17 | NZ_CP004387_1_2463094_2461097 or NZ_CP004387_1_2848754_2850901 | -
rxn06347_c0: (3R)-3-Hydroxyacyl-CoA hydro-lyase | (R)-3-Hydroxyacyl-CoA <-> H2O + cis-2,3-Dehydroacyl-CoA | cytosol | 4.2.1.17 | NZ_CP004387_1_2463094_2461097 or NZ_CP004387_1_2848754_2850901 | -
rxn07679_c0: rxn07679 | 3-Hydroxy-OPC8-CoA <-> H2O + trans-2-Enoyl-OPC8-CoA | cytosol | 4.2.1.17 | NZ_CP004387_1_2463094_2461097 or NZ_CP004387_1_2848754_2850901 | -
rxn07683_c0: rxn07683 | 3-Hydroxy-OPC6-CoA <-> H2O + trans-2-Enoyl-OPC6-CoA | cytosol | 4.2.1.17 | NZ_CP004387_1_2463094_2461097 or NZ_CP004387_1_2848754_2850901 | -
rxn07687_c0: rxn07687 | 3-Hydroxy-OPC4-CoA <-> H2O + trans-2-Enoyl-OPC4-CoA | cytosol | 4.2.1.17 | NZ_CP004387_1_2463094_2461097 or NZ_CP004387_1_2848754_2850901 | -
rxn07882_c0: 3-hydroxy-5-methylhex-4-enoyl-CoA hydro-lyase | H2O + (2E)-5-Methylhexa-2,4-dienoyl-CoA <-> 3-Hydroxy-5-methylhex-4-enoyl-CoA | cytosol | 4.2.1.17 | NZ_CP004387_1_2463094_2461097 or NZ_CP004387_1_2848754_2850901 | -
rxn07883_c0: 3-hydroxy-5-methylhex-4-enoyl-CoA:NAD+ oxidoreductase | NAD + 3-Hydroxy-5-methylhex-4-enoyl-CoA <-> H+ + NADH + 5-Methyl-3-oxo-4-hexenoyl-CoA | cytosol | 1.1.1.35 | NZ_CP004387_1_2463094_2461097 or NZ_CP004387_1_2848754_2850901 | -
rxn08413_c0: 3-hydroxyacyl-CoA dehydratase (3-hydroxyoctadecanoyl-CoA) | (S)-3-Hydroxyoctadecanoyl-CoA <-> H2O + (2E)-Octadecenoyl-CoA | cytosol | 4.2.1.17 | NZ_CP004387_1_2463094_2461097 or NZ_CP004387_1_2848754_2850901 | -
rxn08700_c0: 3-hydroxyacyl-CoA dehydrogenase (3-oxooctadecanoyl-CoA) | NAD + (S)-3-Hydroxyoctadecanoyl-CoA -> H+ + NADH + 3-Oxostearoyl-CoA | cytosol | 1.1.1.35 | NZ_CP004387_1_2463094_2461097 or NZ_CP004387_1_2848754_2850901 | -
rxn08767_c0: 3-ketoacyl-CoA thiolase | CoA + 3-Oxostearoyl-CoA -> H+ + Acetyl-CoA + Palmitoyl-CoA | cytosol | 2.3.1.16 | - | -
rxn15510_c0: 3-Hydroxy-2-methylpropanoate:NAD+ oxidoreductase | NAD + (2R)-3-hydroxy-2-methylpropanoate <-> H+ + NADH + (2S)-2-methyl-3-oxopropanoate | cytosol | 1.1.1.35 | NZ_CP004387_1_2463094_2461097 or NZ_CP004387_1_2848754_2850901 or NZ_CP004387_1_2837937_2837059 | -